One subsystem of Helicobacter_pylori_26695_GCF_000307795.1 (wupeng1998/PEAR), a genome-scale metabolic model of Helicobacter pylori 26695: 12 reactions and 9 genes.
The model file names no subsystems; reactions are grouped by the subsystem or pathway that their identifiers have in BiGG, VMH, KEGG or MetaCyc, so a group may be only a fragment of its pathway.

- L-Aspartate 4-semialdehyde + H+ + Nicotinamide adenine dinucleotide phosphate - reduced + Putrescine → Carboxyspermidine + H2O + Nicotinamide adenine dinucleotide phosphate in the cytosol. Carboxyspermidine dehydrogenase (EC 1.5.1.43), encoded by WP_015056101.1.
- Carboxyspermidine + H+ → CO2 + Spermidine in the cytosol. Carboxynorspermidine decarboxylase (EC 4.1.1.96), encoded by WP_000760930.1.
- 4-Hydroxy-L-glutamate + 2-Oxoglutarate ⇌ D 4 Hydroxy 2 oxoglutarate + L-Glutamate in the cytosol. Aspartate transaminase, encoded by WP_000967300.1.
- N2-Acetyl-L-ornithine + L-Glutamate ⇌ N-Acetyl-L-glutamate + Ornithine in the cytosol. Ornithine transacetylase (EC 2.3.1.35), encoded by Unknow.
- N-Acetyl-L-glutamate + ATP + H+ → N-Acetyl-L-glutamyl 5-phosphate + ADP in the cytosol. Acetylglutamate kinase, encoded by Unknow.
- O-Acetyl-L-serine + L-Homocysteine → Acetate + L-Cystathionine + H+ in the cytosol. Cystathionine gamma-lyase, encoded by WP_001242837.1 and WP_001862510.1.
- (R)-2,3-Dihydroxy-3-methylbutanoate + Nicotinamide adenine dinucleotide phosphate ⇌ 2-Oxo-3-hydroxyisovalerate + H+ + Nicotinamide adenine dinucleotide phosphate - reduced in the cytosol. (R)-2,3-Dihydroxy-3-methylbutanoate:NADP+ oxidoreductase, encoded by WP_001207734.1.
- L-Alanine + H2O + Nicotinamide adenine dinucleotide → H+ + Nicotinamide adenine dinucleotide - reduced + Ammonium + Pyruvate in the cytosol. L-alanine dehydrogenase (EC 1.4.1.1), encoded by WP_000152122.1.
- L-Glutamate 5-semialdehyde + H2O + Nicotinamide adenine dinucleotide → L-Glutamate + 2 H+ + Nicotinamide adenine dinucleotide - reduced in the cytosol. PUTA3 (EC 1.2.1.88, 1.5.1.12), encoded by WP_001169304.1.
- (S)-2-Acetolactate → 2-Oxo-3-hydroxyisovalerate in the cytosol. 2-Acetolactate methylmutase, encoded by WP_001207734.1.
- L-Aspartate + ATP + L-Citrulline → AMP + N(omega)-(L-Arginino)succinate + Diphosphate in the cytosol. Argininosuccinate synthase, reversible, encoded by Unknow.
- H2O + 1-(5-Phosphoribosyl)-ATP → Diphosphate + 1-(5-Phosphoribosyl)-AMP in the cytosol. Phosphoribosyl-ATP pyrophosphatase, encoded by Unknow.

Genes: WP_000760930.1, WP_015056101.1, WP_000967300.1, WP_001242837.1, WP_001862510.1, WP_001207734.1, WP_000152122.1, WP_001169304.1, Unknow

Subsystem: Amino Acid Metabolism